Cardiolipin Biosynthesis CL(14:0/18:2(9Z,11Z)/i-22:0/a-25:0) (SMP0201099, PW202792)

Organism: Homo sapiens
Category: Metabolite Pathway / Metabolic

Reactions among these elements:
1. Dihydroxyacetone phosphate + NADH => Glycerol 3-phosphate + NAD; enzyme: Glycerol-3-phosphate dehydrogenase [NAD(+)], cytoplasmic (GPD1)
2. Tetradecanoyl-CoA  + Glycerol 3-phosphate => Coenzyme A + LysoPA(14:0/0:0); enzyme: Glycerol-3-phosphate acyltransferase (GPAM), glycerol-3-phosphate acyltransferase

Proteins:
Glycerol-3-phosphate dehydrogenase [NAD(+)], cytoplasmic (GPD1, P21695); 1-Acyl-sn-glycerol-3-phosphate acyltransferase epsilon (AGPAT5, Q9NUQ2); Phosphatidate cytidylyltransferase 2 (CDS2, O95674); CDP-diacylglycerol--glycerol-3-phosphate 3-phosphatidyltransferase, mitochondrial (PGS1, Q32NB8); Phosphatidylglycerophosphatase and protein-tyrosine phosphatase 1 (PTPMT1, Q8WUK0); Cardiolipin synthase (CRLS1, Q9UJA2); Glycerol-3-phosphate acyltransferase

Genes in the diagram:
GPAM

Metabolites:
(9Z,11Z)-Octadecadienoyl-CoA; CDP-DG(i-22:0/a-25:0); Coenzyme A; Cytidine monophosphate; Cytidine triphosphate; Dihydroxyacetone phosphate; Glycerol 3-phosphate; Hydrogen Ion; LysoPA(14:0/0:0); NAD; NADH; PG(16:0/16:0); Phosphate; Pyrophosphate; Tetradecanoyl-CoA ; Water

Summary:
Cardiolipin (CL) is an important component of the inner mitochondrial membrane where it constitutes about 20% of the total lipid composition. It is essential for the optimal function of numerous enzymes that are involved in mitochondrial energy metabolism (Wikipedia). Cardiolipin biosynthesis occurs mainly in the mitochondria, but there also exists an alternative synthesis route for CDP-diacylglycerol that takes place in the endoplasmic reticulum. This second route may supplement this pathway. All membrane-localized enzymes are coloured dark green in the image. First, dihydroxyacetone phosphate (or glycerone phosphate) from glycolysis is used by the cytosolic enzyme glycerol-3-phosphate dehydrogenase [NAD(+)] to synthesize sn-glycerol 3-phosphate. Second, the mitochondrial outer membrane enzyme glycerol-3-phosphate acyltransferase esterifies an acyl-group to the sn-1 position of sn-glycerol 3-phosphate to form 1-acyl-sn-glycerol 3-phosphate (lysophosphatidic acid or LPA). Third, the enzyme 1-acyl-sn-glycerol-3-phosphate acyltransferase converts LPA into phosphatidic acid (PA or 1,2-diacyl-sn-glycerol 3-phosphate) by esterifying an acyl-group to the sn-2 position of the glycerol backbone. PA is then transferred to the inner mitochondrial membrane to continue cardiolipin synthesis. Fourth, magnesium-dependent phosphatidate cytidylyltransferase catalyzes the conversion of PA into CDP-diacylglycerol. Fifth, CDP-diacylglycerol--glycerol-3-phosphate 3-phosphatidyltransferase synthesizes phosphatidylglycerophosphate (PGP). Sixth, phosphatidylglycerophosphatase and protein-tyrosine phosphatase dephosphorylates PGP to form phosphatidylglycerol (PG). Last, cardiolipin synthase catalyzes the synthesis of cardiolipin by transferring a phosphatidyl group from a second CDP-diacylglycerol to PG. It requires a divalent metal cation cofactor.

References:
PMID 16678169, PMID 21173190, PMID 22409430, PMID 18238778, PMID 16460752, PMID 24549054, PMID 7772607, PMID 14702039, PMID 17974005